Arginine and proline metabolism in Streptococcus pyogenes HKU QMH11M0907901
Subsystem of 1048264.3 (emmamglass/PATHGENN), a genome-scale metabolic model of Streptococcus pyogenes HKU QMH11M0907901. It holds 15 reactions and 15 genes.
The model file names no subsystems; reactions are grouped by the subsystem or pathway that their identifiers have in BiGG, VMH, KEGG or MetaCyc, so a group may be only a fragment of its pathway.
Gene identifiers with a prefix, such as kpf:IX53_09135, appear to be sequence matches in KEGG and can belong to other species.

1. Acetyl-Coa:Putrescine N-Acetyltransferase, EC 2.3.1.57
   Putrescine + Acetyl-CoA → N-Acetylputrescine + CoA + H+  (cytosol)
   Genes: kpf:IX53_09135

2. ARGININE-DEIMINASE-RXN, EC 3.5.3.6
   L-Arginine + H2O → Citrulline + NH3  (cytosol)
   Genes: spy:SPy_1547

3. L-Ornithine Ammonia-Lyase (Cyclizing; L-Proline-Forming), EC 4.3.1.12
   Ornithine → L-Proline + NH3  (cytosol)
   Genes: car:cauri_1343

4. 1-pyrroline-5-carboxylate reductase, EC 1.5.1.2
   NADP + L-Proline ⇌ 1-Pyrroline-5-carboxylate + NADPH + 2 H+  (cytosol)
   Genes: spm:spyM18_0113 or fpla:A4U99_07255

5. 1-pyrroline-5-carboxylate reductase, EC 1.5.1.2
   NAD + L-Proline ⇌ NADH + 2 H+ + 1-Pyrroline-5-carboxylate  (cytosol)
   Genes: spm:spyM18_0113 or fpla:A4U99_07255

6. Proline Racemase, EC 5.1.1.4
   L-Proline → D-Proline  (cytosol)
   Genes: hdi:HDIA_0807

7. 4-Guanidinobutanamide amidohydrolase, EC 3.5.1.4
   4-Guanidinobutanamide + H2O → 4-Guanidinobutanoate + NH3  (cytosol)
   Genes: lagg:B0E33_10030 or vei:Veis_0353 or spj:MGAS2096_Spy0777

8. Creatinine amidohydrolase, EC 3.5.2.10
   Creatinine + H2O ⇌ Creatine  (cytosol)
   Genes: crs:FQB35_12790

9. Carbamoyl-phosphate:L-ornithine carbamoyltransferase, EC 2.1.3.3
   Ornithine + Carbamoylphosphate → Phosphate + H+ + Citrulline  (cytosol)
   Genes: spy:SPy_1544

10. Urea-1-carboxylate amidohydrolase, EC 3.5.1.54
   Allophanate + H2O + 3 H+ → 2 CO2 + 2 NH3  (cytosol)
   Genes: ndp:E2C04_14660

11. HPROa, EC 1.5.1.2
   trans-4-Hydroxy-L-proline + NAD ⇌ 3-Hydroxy-L-1-pyrroline-5-carboxylate + NADH + 2 H+  (cytosol)
   Genes: spm:spyM18_0113 or fpla:A4U99_07255

12. L-hydroxyproline dehydrogenase (NADP), EC 1.5.1.2
   NADP + trans-4-Hydroxy-L-proline ⇌ NADPH + 2 H+ + 3-Hydroxy-L-1-pyrroline-5-carboxylate  (cytosol)
   Genes: spm:spyM18_0113 or fpla:A4U99_07255

13. L-Ornithine:2-oxo-acid aminotransferase, EC 2.6.1.13
   2-Oxoglutarate + Ornithine ⇌ L-Glutamate + L-Glutamate5-semialdehyde  (cytosol)

14. ATP-L-glutamate 5-phosphotransferase, EC 2.7.2.11
   ATP + L-Glutamate ⇌ ADP + L-Glutamyl 5-phosphate  (cytosol)
   Genes: spb:M28_Spy1414

15. Glutamate-5-Semialdehyde Dehydrogenase, Glyoxysome, EC 1.2.1.41
   L-Glutamyl 5-phosphate + NADPH + H+ → L-Glutamate5-semialdehyde + NADP + Phosphate  (cytosol)
   Genes: sph:MGAS10270_Spy1488 or spm:spyM18_1679

Genes: sph:MGAS10270_Spy1488, spm:spyM18_1679, kpf:IX53_09135, spy:SPy_1547, car:cauri_1343, lagg:B0E33_10030, vei:Veis_0353, spj:MGAS2096_Spy0777, crs:FQB35_12790, spy:SPy_1544, ndp:E2C04_14660, spb:M28_Spy1414, spm:spyM18_0113, fpla:A4U99_07255, hdi:HDIA_0807